A KEGG organism pathway
Organism: Leptolyngbya sp. O-77 (Prokaryotes > Bacteria > Cyanobacteriota > Leptolyngbya)
Derived from the reference map by orthology, which does not show that the pathway is active here.

Reactions
* UDP-alpha-D-galactose <=> UDP-glucose. UDP-glucose <=> UDP-alpha-D-galactose (R00291, EC 5.1.3.2). Catalysed by UDP-glucose 4-epimerase: galE_1 (O77CONTIG1_00211).
* D-Tagatose 1,6-bisphosphate <=> Glycerone phosphate + D-Glyceraldehyde 3-phosphate (R01069, EC 4.1.2.40). Catalysed by tagatose 1,6-diphosphate aldolase GatY/KbaY: gatY (O77CONTIG1_00668).
* alpha-D-Glucose <=> alpha-D-Glucose 6-phosphate. ATP + alpha-D-Glucose <=> ADP + alpha-D-Glucose 6-phosphate (R01786, EC 2.7.1.2). Catalysed by glucokinase: glk (O77CONTIG1_00529); glucokinase: glkA (O77CONTIG1_04604).
* D-Glucose 1-phosphate <=> alpha-D-Glucose 6-phosphate (R00959, EC 5.4.2.2). Catalysed by phosphoglucomutase: pgm (O77CONTIG1_04851).

Compounds on the reference map, across all species
UDP-glucose; D-Glucose; UDP-alpha-D-galactose; D-Fructose 6-phosphate; Sucrose; D-Fructose; D-Glucose 1-phosphate; Glycerone phosphate; Glycerol; D-Glyceraldehyde 3-phosphate; D-Galactose; myo-Inositol; D-Mannose; Lactose; alpha-D-Glucose; alpha-D-Galactose 1-phosphate; Raffinose; D-Glyceraldehyde; alpha-D-Glucose 6-phosphate; D-Sorbitol; D-Tagatose; D-Galactonate; alpha-D-Galactose; D-Tagatose 6-phosphate; D-Galactose 6-phosphate; N-Acetyl-D-galactosamine; 2-Dehydro-3-deoxy-D-galactonate; alpha-D-Galactosyl-(1->3)-1D-myo-inositol; 2-Dehydro-3-deoxy-6-phospho-D-galactonate; Stachyose; Galactitol; D-Galactosamine; D-Galactono-1,5-lactone; D-Galactono-1,4-lactone; UDP-alpha-D-galactofuranose; D-Tagatose 1,6-bisphosphate; Lactose 6'-phosphate; Melibiitol; Epimelibiose; 3-beta-D-Galactosyl-sn-glycerol; Melibiose; D-Gal alpha 1->6D-Gal alpha 1->6D-Glucose; Galactan; Galactitol 1-phosphate; N-Acetyl-D-galactosamine 6-phosphate; D-Galactosamine 6-phosphate

Name of this pathway: Galactose metabolism - Leptolyngbya sp. O-77
KEGG pathway let00052
Class: Metabolism > Carbohydrate metabolism

Related pathways
* Glycolysis / Gluconeogenesis; Pentose phosphate pathway; Pentose and glucuronate interconversions; Fructose and mannose metabolism; Amino sugar and nucleotide sugar metabolism
